One subsystem of 32022.895 (emmamglass/PATHGENN), a genome-scale metabolic model of Campylobacter jejuni subsp. jejuni: 7 reactions and 7 genes.
The model file names no subsystems; reactions are grouped by the subsystem or pathway that their identifiers have in BiGG, VMH, KEGG or MetaCyc, so a group may be only a fragment of its pathway.
Gene identifiers with a prefix, such as kpul:GXN76_01950, appear to be sequence matches in KEGG and can belong to other species.

1. S-Adenosyl-L-Methionine:Malonyl-Coa O-Methyltransferase, EC 2.1.1.197
   S-Adenosyl-L-methionine + Malonyl-CoA <=> Malonyl-CoA methyl ester + S-Adenosyl-homocysteine  (cytosol)
   Genes: kpul:GXN76_01950 or cjer:H730_01800

2. Pimelyl-[Acyl-Carrier Protein] Methyl Ester Hydrolase, EC 3.1.1.85
   O-[S-(6-methoxycarbonylhexanoyl)pantetheine-4'-phosphoryl]-L-serine(1-) residue + H2O <=> 7-Hydroxy-7-oxoheptanoyl-[acyl-carrier protein] + Methanol  (cytosol)
   Genes: cjer:H730_01805

3. 6-Carboxyhexanoyl-Coa:L-Alanine C-Carboxyhexanoyltransferase (Decarboxylating), EC 2.3.1.47
   Pimeloyl-CoA + L-Alanine + H+ <=> 8-Amino-7-oxononanoate + CoA + CO2  (cytosol)
   Genes: cjer:H730_01810

4. 7,8-diaminonanoate transaminase, EC 2.6.1.62
   8-Amino-7-oxononanoate + S-Adenosyl-L-methionine <=> 7-8-Diaminononanoate + S-Adenosyl-4-methylthio-2-oxobutanoate  (cytosol)
   Genes: cjer:H730_01815

5. 7,8-Diaminononanoate:carbon-dioxide cyclo-ligase, EC 6.3.3.3
   ATP + CO2 + 7-8-Diaminononanoate => Dethiobiotin + ADP + Phosphate + 3 H+  (cytosol)
   Genes: cjer:H730_01820

6. Biotin:CoA ligase (AMP-forming), EC 6.2.1.11, 6.3.4.10, 6.3.4.11
   BIOT + ATP => Biotinyl-5-AMP + PPi  (cytosol)
   Genes: cjj:CJJ81176_0134

7. Biotinyl-5'-AMP:apo-[carboxylase] ligase (AMP-forming), EC 6.3.4.10, 6.3.4.11, 6.3.4.15
   Apo-[carboxylase] + Biotinyl-5-AMP <=> AMP + 2 H+ + Holo-[carboxylase]  (cytosol)
   Genes: cjj:CJJ81176_0134

Subsystem: Biotin metabolism